Transport  Outer Membrane Porin in Escherichia coli str. K-12 substr. MG1655 (part 2 of 2)
Subsystem of OptFlux repository model iAF1260, a genome-scale metabolic model of Escherichia coli str. K-12 substr. MG1655. It holds 247 reactions and 4 genes.

reaction | equation | compartment | EC | gene rule | PMID
GLYBtex: Glycine betaine transport via diffusion extracellular to periplasm | Glycine betaine [extra_organism] <-> Glycine betaine [periplasm] | several | - | phoE [b0241] or ompF [b0929] or ompN [b1377] or ompC [b2215] | -
GLYC2Ptex: Glycerol 2 phosphate transport via diffusion extracellular to periplasm | Glycerol 2 phosphate [extra_organism] <-> Glycerol 2 phosphate [periplasm] | several | - | phoE [b0241] or ompF [b0929] or ompN [b1377] or ompC [b2215] | -
GLYC3Ptex: Glycerol 3 phosphate transport via diffusion extracellular to periplasm | Glycerol 3 phosphate [extra_organism] <-> Glycerol 3 phosphate [periplasm] | several | - | phoE [b0241] or ompF [b0929] or ompN [b1377] or ompC [b2215] | -
GLYCAtex: D glycerate transport via diffusion extracellular to periplasm | R Glycerate [extra_organism] <-> R Glycerate [periplasm] | several | - | phoE [b0241] or ompF [b0929] or ompN [b1377] or ompC [b2215] | -
GLYCLTtex: glycolate transport via diffusion extracellular to periplasm | Glycolate [extra_organism] <-> Glycolate [periplasm] | several | - | phoE [b0241] or ompF [b0929] or ompN [b1377] or ompC [b2215] | -
GLYCtex: glycerol transport via diffusion extracellular to periplasm | Glycerol [extra_organism] <-> Glycerol [periplasm] | several | - | phoE [b0241] or ompF [b0929] or ompN [b1377] or ompC [b2215] | -
GLYtex: Glycine transport via diffusion extracellular to periplasm | Glycine [extra_organism] <-> Glycine [periplasm] | several | - | phoE [b0241] or ompF [b0929] or ompN [b1377] or ompC [b2215] | -
GMPtex: GMP transport via diffusion extracellular to periplasm | GMP [extra_organism] <-> GMP [periplasm] | several | - | phoE [b0241] or ompF [b0929] or ompN [b1377] or ompC [b2215] | -
GSNtex: guanosine transport via diffusion extracellular to periplasm | Guanosine [extra_organism] <-> Guanosine [periplasm] | several | - | phoE [b0241] or ompF [b0929] or ompN [b1377] or ompC [b2215] | -
GTHOXtex: glutathione ox transport via diffusion extracellular to periplasm | Oxidized glutathione [extra_organism] <-> Oxidized glutathione [periplasm] | several | - | phoE [b0241] or ompF [b0929] or ompN [b1377] or ompC [b2215] | -
GTHRDtex: glutathione transport via diffusion extracellular to periplasm | Reduced glutathione [extra_organism] <-> Reduced glutathione [periplasm] | several | - | phoE [b0241] or ompF [b0929] or ompN [b1377] or ompC [b2215] | -
GTPtex: GTP transport via diffusion extracellular to periplasm | GTP [extra_organism] <-> GTP [periplasm] | several | - | phoE [b0241] or ompF [b0929] or ompN [b1377] or ompC [b2215] | -
H2O2tex: hydrogen peroxide transport via diffusion external | Hydrogen peroxide [extra_organism] <-> Hydrogen peroxide [periplasm] | several | - | phoE [b0241] or ompF [b0929] or ompN [b1377] or ompC [b2215] | -
H2Stex: h2s transport via diffusion extracellular to periplasm | Hydrogen sulfide [extra_organism] <-> Hydrogen sulfide [periplasm] | several | - | phoE [b0241] or ompF [b0929] or ompN [b1377] or ompC [b2215] | -
H2tex: hydrogen transport via diffusion extracellular to periplasm | H2 [extra_organism] <-> H2 [periplasm] | several | - | phoE [b0241] or ompF [b0929] or ompN [b1377] or ompC [b2215] | -
HCINNMtex: 3 hydroxycinnamic acid transport via diffusion extracellular to periplasm | 3 hydroxycinnamic acid [extra_organism] <-> 3 hydroxycinnamic acid [periplasm] | several | - | phoE [b0241] or ompF [b0929] or ompN [b1377] or ompC [b2215] | -
HG2tex: mercury Hg2 transport via diffusion extracellular to periplasm | Hg2 [extra_organism] <-> Hg2 [periplasm] | several | - | phoE [b0241] or ompF [b0929] or ompN [b1377] or ompC [b2215] | -
HIStex: L histidine transport via diffusion extracellular to periplasm | L Histidine [extra_organism] <-> L Histidine [periplasm] | several | - | phoE [b0241] or ompF [b0929] or ompN [b1377] or ompC [b2215] | -
HOMtex: L homoserine transport via diffusion extracellular to periplasm | L Homoserine [extra_organism] <-> L Homoserine [periplasm] | several | - | phoE [b0241] or ompF [b0929] or ompN [b1377] or ompC [b2215] | -
HPPPNtex: 3 3 hydroxyphenyl propionate transport via diffusion extracellular to periplasm | 3 3 hydroxy phenyl propionate [extra_organism] <-> 3 3 hydroxy phenyl propionate [periplasm] | several | - | phoE [b0241] or ompF [b0929] or ompN [b1377] or ompC [b2215] | -
HXAtex: Hexanoate transport via diffusion extracellular to periplasm | Hexanoate n C60 [extra_organism] <-> Hexanoate n C60 [periplasm] | several | - | phoE [b0241] or ompF [b0929] or ompN [b1377] or ompC [b2215] | -
HYXNtex: Hypoxanthine transport via diffusion extracellular to periplasm | Hypoxanthine [extra_organism] <-> Hypoxanthine [periplasm] | several | - | phoE [b0241] or ompF [b0929] or ompN [b1377] or ompC [b2215] | -
Htex: proton transport via diffusion extracellular to periplasm | H [extra_organism] <-> H [periplasm] | several | - | ompF [b0929] or ompN [b1377] or ompC [b2215] or phoE [b0241] | -
IDONtex: L idonate transport via diffusion extracellular to periplasm | L Idonate [extra_organism] <-> L Idonate [periplasm] | several | - | phoE [b0241] or ompF [b0929] or ompN [b1377] or ompC [b2215] | -
ILEtex: L isoleucine transport via diffusion extracellular to periplasm | L Isoleucine [extra_organism] <-> L Isoleucine [periplasm] | several | - | phoE [b0241] or ompF [b0929] or ompN [b1377] or ompC [b2215] | -
IMPtex: IMP transport via diffusion extracellular to periplasm | IMP [extra_organism] <-> IMP [periplasm] | several | - | phoE [b0241] or ompF [b0929] or ompN [b1377] or ompC [b2215] | -
INDOLEtex: Indole transport via diffusion extracellular to periplasm | Indole [extra_organism] <-> Indole [periplasm] | several | - | phoE [b0241] or ompF [b0929] or ompN [b1377] or ompC [b2215] | -
INSTtex: inositol transport via diffusion extracellular to periplasm | myo Inositol [extra_organism] <-> myo Inositol [periplasm] | several | - | phoE [b0241] or ompF [b0929] or ompN [b1377] or ompC [b2215] | -
ISETACtex: isethionate transport via diffusion extracellular to periplasm | Isethionic acid [extra_organism] <-> Isethionic acid [periplasm] | several | - | phoE [b0241] or ompF [b0929] or ompN [b1377] or ompC [b2215] | -
Ktex: potassium transport via diffusion extracellular to periplasm | potassium [extra_organism] <-> potassium [periplasm] | several | - | phoE [b0241] or ompF [b0929] or ompN [b1377] or ompC [b2215] | -
LCTStex: Lactose transport via diffusion extracellular to periplasm | Lactose [extra_organism] <-> Lactose [periplasm] | several | - | phoE [b0241] or ompF [b0929] or ompN [b1377] or ompC [b2215] | -
LEUtex: L leucine transport via diffusion extracellular to periplasm | L Leucine [extra_organism] <-> L Leucine [periplasm] | several | - | phoE [b0241] or ompF [b0929] or ompN [b1377] or ompC [b2215] | -
LYStex: L lysine transport via diffusion extracellular to periplasm | L Lysine [extra_organism] <-> L Lysine [periplasm] | several | - | phoE [b0241] or ompF [b0929] or ompN [b1377] or ompC [b2215] | -
LYXtex: L Lyxose transport via diffusion extracellular to periplasm | L Lyxose [extra_organism] <-> L Lyxose [periplasm] | several | - | phoE [b0241] or ompF [b0929] or ompN [b1377] or ompC [b2215] | -
L_LACtex: L lactate transport via diffusion extracellular to periplasm | L Lactate [extra_organism] <-> L Lactate [periplasm] | several | - | phoE [b0241] or ompF [b0929] or ompN [b1377] or ompC [b2215] | -
MALDtex: D Malate transport via diffusion extracellular to periplasm | D Malate [extra_organism] <-> D Malate [periplasm] | several | - | ompN [b1377] or ompF [b0929] or ompC [b2215] or phoE [b0241] | -
MALtex: Malate transport via diffusion extracellular to periplasm | L Malate [extra_organism] <-> L Malate [periplasm] | several | - | phoE [b0241] or ompF [b0929] or ompN [b1377] or ompC [b2215] | -
MAN6Ptex: Mannose 6 phosphate transport via diffusion extracellular to periplasm | D Mannose 6 phosphate [extra_organism] <-> D Mannose 6 phosphate [periplasm] | several | - | phoE [b0241] or ompF [b0929] or ompN [b1377] or ompC [b2215] | -
MANGLYCtex: 2 O alpha mannosyl D glycerate transport via diffusion extracellular to periplasm | 2 alpha D Mannosyl D glycerate [extra_organism] <-> 2 alpha D Mannosyl D glycerate [periplasm] | several | - | phoE [b0241] or ompF [b0929] or ompN [b1377] or ompC [b2215] | -
MANtex: D mannose transport via diffusion extracellular to periplasm | D Mannose [extra_organism] <-> D Mannose [periplasm] | several | - | phoE [b0241] or ompF [b0929] or ompN [b1377] or ompC [b2215] | -
MELIBtex: melibiose transport via diffusion extracellular to periplasm | Melibiose [extra_organism] <-> Melibiose [periplasm] | several | - | phoE [b0241] or ompF [b0929] or ompN [b1377] or ompC [b2215] | -
METDtex: D methionine transport via diffusion extracellular to periplasm | D Methionine [extra_organism] <-> D Methionine [periplasm] | several | - | ompN [b1377] or ompC [b2215] or phoE [b0241] or ompF [b0929] | -
METSOX1tex: L methionine S oxide diffusion extracellular | L Methionine Sulfoxide [extra_organism] <-> L Methionine Sulfoxide [periplasm] | several | - | phoE [b0241] or ompF [b0929] or ompN [b1377] or ompC [b2215] | -
METSOX2tex: L methionine R oxide diffusion extracellular | L methionine R sulfoxide [extra_organism] <-> L methionine R sulfoxide [periplasm] | several | - | phoE [b0241] or ompF [b0929] or ompN [b1377] or ompC [b2215] | -
METtex: L methionine transport via diffusion extracellular to periplasm | L Methionine [extra_organism] <-> L Methionine [periplasm] | several | - | phoE [b0241] or ompF [b0929] or ompN [b1377] or ompC [b2215] | -
MG2tex: magnesium Mg2 transport via diffusion extracellular to periplasm | magnesium [extra_organism] <-> magnesium [periplasm] | several | - | phoE [b0241] or ompF [b0929] or ompN [b1377] or ompC [b2215] | -
MMETtex: S methyl L methionine transport via diffusion extracellular to periplasm | S Methyl L methionine [extra_organism] <-> S Methyl L methionine [periplasm] | several | - | phoE [b0241] or ompF [b0929] or ompN [b1377] or ompC [b2215] | -
MNLtex: mannitol transport via diffusion extracellular to periplasm | D Mannitol [extra_organism] <-> D Mannitol [periplasm] | several | - | phoE [b0241] or ompF [b0929] or ompN [b1377] or ompC [b2215] | -
MNtex: Manganese Mn2 transport via diffusion extracellular to periplasm | Mn2 [extra_organism] <-> Mn2 [periplasm] | several | - | phoE [b0241] or ompF [b0929] or ompN [b1377] or ompC [b2215] | -
MOBDtex: molybdate transport via diffusion extracellular to periplasm | Molybdate [extra_organism] <-> Molybdate [periplasm] | several | - | phoE [b0241] or ompF [b0929] or ompN [b1377] or ompC [b2215] | -
MSO3tex: methanesulfonate transport via diffusion extracellular to periplasm | methanesulfonate [extra_organism] <-> methanesulfonate [periplasm] | several | - | phoE [b0241] or ompF [b0929] or ompN [b1377] or ompC [b2215] | -
N2Otex: nitrious oxide transport via diffusion extracellular to periplasm | Nitrous oxide [extra_organism] <-> Nitrous oxide [periplasm] | several | - | phoE [b0241] or ompF [b0929] or ompN [b1377] or ompC [b2215] | -
NACtex: Nicotinic acid transport via diffusion extracellular to periplasm | Nicotinate [extra_organism] <-> Nicotinate [periplasm] | several | - | phoE [b0241] or ompF [b0929] or ompN [b1377] or ompC [b2215] | -
NAtex: sodium transport via diffusion extracellular to periplasm | Sodium [extra_organism] <-> Sodium [periplasm] | several | - | phoE [b0241] or ompF [b0929] or ompN [b1377] or ompC [b2215] | -
NH4tex: ammonia transport via diffusion extracellular to periplasm | Ammonium [extra_organism] <-> Ammonium [periplasm] | several | - | phoE [b0241] or ompF [b0929] or ompN [b1377] or ompC [b2215] | -
NI2tex: nickel transport via diffusion extracellular to periplasm | nickel [extra_organism] <-> nickel [periplasm] | several | - | phoE [b0241] or ompF [b0929] or ompN [b1377] or ompC [b2215] | -
NMNtex: NMN transport via diffusion extracellular to periplasm | NMN [extra_organism] <-> NMN [periplasm] | several | - | phoE [b0241] or ompF [b0929] or ompN [b1377] or ompC [b2215] | -
NO2tex: nitrite transport via diffusion extracellular to periplasm | Nitrite [extra_organism] <-> Nitrite [periplasm] | several | - | phoE [b0241] or ompF [b0929] or ompN [b1377] or ompC [b2215] | -
NO3tex: nitrate transport via diffusion extracellular to periplasm | Nitrate [extra_organism] <-> Nitrate [periplasm] | several | - | phoE [b0241] or ompF [b0929] or ompC [b2215] or ompN [b1377] | -
NOtex: nitric oxide transport via diffusion extracellular to periplasm | Nitric oxide NO [extra_organism] <-> Nitric oxide NO [periplasm] | several | - | phoE [b0241] or ompF [b0929] or ompN [b1377] or ompC [b2215] | -
O2Stex: superoxide anion transport via diffusion extracellular to periplasm | Superoxide anion [extra_organism] <-> Superoxide anion [periplasm] | several | - | phoE [b0241] or ompF [b0929] or ompN [b1377] or ompC [b2215] | -
O2tex: oxygen transport via diffusion extracellular to periplasm | O2 [extra_organism] <-> O2 [periplasm] | several | - | phoE [b0241] or ompF [b0929] or ompN [b1377] or ompC [b2215] | -
OCTAtex: Octanoate transport via diffusion extracellular to periplasm | octanoate n C80 [extra_organism] <-> octanoate n C80 [periplasm] | several | - | phoE [b0241] or ompF [b0929] or ompN [b1377] or ompC [b2215] | -
ORNtex: ornithine transport via diffusion extracellular to periplasm | Ornithine [extra_organism] <-> Ornithine [periplasm] | several | - | phoE [b0241] or ompF [b0929] or ompN [b1377] or ompC [b2215] | -
OROTtex: Orotate transport via diffusion extracellular to periplasm | Orotate [extra_organism] <-> Orotate [periplasm] | several | - | ompN [b1377] or ompF [b0929] or phoE [b0241] or ompC [b2215] | -
PACALDtex: phenethylacetaldehyde transport via diffusion extracellular to periplasm | Phenylacetaldehyde [extra_organism] <-> Phenylacetaldehyde [periplasm] | several | - | phoE [b0241] or ompF [b0929] or ompN [b1377] or ompC [b2215] | -
PEAMNtex: phenethylamine transport via diffusion extracellular to periplasm | Phenethylamine [extra_organism] <-> Phenethylamine [periplasm] | several | - | phoE [b0241] or ompF [b0929] or ompN [b1377] or ompC [b2215] | -
PHEtex: L phenylalanine transport via diffusion extracellular to periplasm | L Phenylalanine [extra_organism] <-> L Phenylalanine [periplasm] | several | - | phoE [b0241] or ompF [b0929] or ompN [b1377] or ompC [b2215] | -
PItex: phosphate transport via diffusion extracellular to periplasm | Phosphate [extra_organism] <-> Phosphate [periplasm] | several | - | phoE [b0241] or ompF [b0929] or ompN [b1377] or ompC [b2215] | -
PNTOtex: Pantothenate transport via diffusion extracellular to periplasm | R Pantothenate [extra_organism] <-> R Pantothenate [periplasm] | several | - | phoE [b0241] or ompF [b0929] or ompN [b1377] or ompC [b2215] | -
PPALtex: propanal transport via diffusion extracellular to periplasm | Propanal [extra_organism] <-> Propanal [periplasm] | several | - | phoE [b0241] or ompF [b0929] or ompN [b1377] or ompC [b2215] | -
PPAtex: propionate transport via diffusion | Propionate n C30 [extra_organism] <-> Propionate n C30 [periplasm] | several | - | ompN [b1377] or ompF [b0929] or ompC [b2215] or phoE [b0241] | -
PPPNtex: 3 phenylpropionate transport via diffusion extracellular to periplasm | Phenylpropanoate [extra_organism] <-> Phenylpropanoate [periplasm] | several | - | phoE [b0241] or ompF [b0929] or ompN [b1377] or ompC [b2215] | -
PPTtex: Phosphonate transport via diffusion extracellular to periplasm | Phosphonate [extra_organism] <-> Phosphonate [periplasm] | several | - | phoE [b0241] or ompF [b0929] or ompN [b1377] or ompC [b2215] | -
PROGLYtex: L Prolinylglycine transport via diffusion extracellular to periplasm | L Prolinylglycine [extra_organism] <-> L Prolinylglycine [periplasm] | several | - | phoE [b0241] or ompF [b0929] or ompN [b1377] or ompC [b2215] | -
PROtex: L proline transport via diffusion extracellular to periplasm | L Proline [extra_organism] <-> L Proline [periplasm] | several | - | phoE [b0241] or ompF [b0929] or ompN [b1377] or ompC [b2215] | -
PSCLYStex: psicoselysine transporter via diffusion extracellular | psicoselysine [extra_organism] <-> psicoselysine [periplasm] | several | - | ompC [b2215] or ompN [b1377] or phoE [b0241] or ompF [b0929] | -
PSERtex: phospho L serine transport via diffusion extracellular to periplasm | O Phospho L serine [extra_organism] <-> O Phospho L serine [periplasm] | several | - | phoE [b0241] or ompF [b0929] or ompN [b1377] or ompC [b2215] | -
PTRCtex: putrescine transport via diffusion extracellular to periplasm | Putrescine [extra_organism] <-> Putrescine [periplasm] | several | - | phoE [b0241] or ompF [b0929] or ompN [b1377] or ompC [b2215] | -
PYRtex: pyruvate transport via diffusion extracellular to periplasm | Pyruvate [extra_organism] <-> Pyruvate [periplasm] | several | - | phoE [b0241] or ompF [b0929] or ompN [b1377] or ompC [b2215] | -
R5Ptex: Ribose 5 phosphate transport via diffusion extracellular to periplasm | alpha D Ribose 5 phosphate [extra_organism] <-> alpha D Ribose 5 phosphate [periplasm] | several | - | phoE [b0241] or ompF [b0929] or ompN [b1377] or ompC [b2215] | -
RIBtex: ribose transport via diffusion extracellular to periplasm | D Ribose [extra_organism] <-> D Ribose [periplasm] | several | - | phoE [b0241] or ompF [b0929] or ompN [b1377] or ompC [b2215] | -
RMNtex: L rhamnose transport via diffusion extracellular to periplasm | L Rhamnose [extra_organism] <-> L Rhamnose [periplasm] | several | - | phoE [b0241] or ompF [b0929] or ompN [b1377] or ompC [b2215] | -
SBTtex: D sorbitol transport via diffusion extracellular to periplasm | D Sorbitol [extra_organism] <-> D Sorbitol [periplasm] | several | - | phoE [b0241] or ompF [b0929] or ompN [b1377] or ompC [b2215] | -
SERtex: L serine transport via diffusion extracellular to periplasm | L Serine [extra_organism] <-> L Serine [periplasm] | several | - | phoE [b0241] or ompF [b0929] or ompN [b1377] or ompC [b2215] | -
SKMtex: shikimate transport via diffusion extracellular to periplasm | Shikimate [extra_organism] <-> Shikimate [periplasm] | several | - | phoE [b0241] or ompF [b0929] or ompN [b1377] or ompC [b2215] | -
SO2tex: SO2 transport via diffusion extracellular to periplasm | sulfur dioxide [extra_organism] <-> sulfur dioxide [periplasm] | several | - | phoE [b0241] or ompF [b0929] or ompN [b1377] or ompC [b2215] | -
SO3tex: sulfite transport via diffusion extracellular to periplasm | Sulfite [extra_organism] <-> Sulfite [periplasm] | several | - | ompN [b1377] or ompC [b2215] or phoE [b0241] or ompF [b0929] | -
SO4tex: sulfate transport via diffusion extracellular to periplasm | Sulfate [extra_organism] <-> Sulfate [periplasm] | several | - | phoE [b0241] or ompF [b0929] or ompN [b1377] or ompC [b2215] | -
SPMDtex: spermidine transport via diffusion extracellular to periplasm | Spermidine [extra_organism] <-> Spermidine [periplasm] | several | - | phoE [b0241] or ompF [b0929] or ompN [b1377] or ompC [b2215] | -
SUCCtex: succinate transport via diffusion extracellular to periplasm | Succinate [extra_organism] <-> Succinate [periplasm] | several | - | phoE [b0241] or ompF [b0929] or ompN [b1377] or ompC [b2215] | -
SUCRtex: sucrose transport transport via diffusion extracellular to periplasm | Sucrose [extra_organism] <-> Sucrose [periplasm] | several | - | phoE [b0241] or ompF [b0929] or ompN [b1377] or ompC [b2215] | -
SULFACtex: sulfoaceate transport via diffusion extracellular to periplasm | sulfoacetate [extra_organism] <-> sulfoacetate [periplasm] | several | - | phoE [b0241] or ompF [b0929] or ompN [b1377] or ompC [b2215] | -
TARTRtex: Tartrate transport via diffusion extracellular to periplasm | L tartrate [extra_organism] <-> L tartrate [periplasm] | several | - | phoE [b0241] or ompF [b0929] or ompN [b1377] or ompC [b2215] | -
TAURtex: taurine transport via diffusion extracellular to periplasm | Taurine [extra_organism] <-> Taurine [periplasm] | several | - | phoE [b0241] or ompF [b0929] or ompN [b1377] or ompC [b2215] | -
TCYNTtex: Thiocyanate transport via diffusion extracellular to periplasm | Thiocyanate CNS [extra_organism] <-> Thiocyanate CNS [periplasm] | several | - | phoE [b0241] or ompF [b0929] or ompN [b1377] or ompC [b2215] | -
THMDtex: thymidine transport via diffusion extracellular to periplasm | Thymidine [extra_organism] <-> Thymidine [periplasm] | several | - | phoE [b0241] or ompF [b0929] or ompN [b1377] or ompC [b2215] | -
THMtex: Thiamine transport via diffusion extracellular to periplasm | Thiamin [extra_organism] <-> Thiamin [periplasm] | several | - | phoE [b0241] or ompF [b0929] or ompN [b1377] or ompC [b2215] | -
THRPtex: phospho L threonine transport via diffusion extracellular to periplasm | L Threonine O 3 phosphate [extra_organism] <-> L Threonine O 3 phosphate [periplasm] | several | - | phoE [b0241] or ompF [b0929] or ompN [b1377] or ompC [b2215] | -
THRtex: L threonine transport via diffusion extracellular to periplasm | L Threonine [extra_organism] <-> L Threonine [periplasm] | several | - | phoE [b0241] or ompF [b0929] or ompN [b1377] or ompC [b2215] | -
THYMtex: thymine transport via diffusion extracellular to periplasm | Thymine [extra_organism] <-> Thymine [periplasm] | several | - | ompN [b1377] or ompC [b2215] or phoE [b0241] or ompF [b0929] | -
TMAOtex: Trimethylamine N oxide transport via diffusion extracellular to periplasm | Trimethylamine N oxide [extra_organism] <-> Trimethylamine N oxide [periplasm] | several | - | phoE [b0241] or ompF [b0929] or ompN [b1377] or ompC [b2215] | -
TMAtex: Trimethylamine transport via diffusion extracellular to periplasm | trimethylamine [extra_organism] <-> trimethylamine [periplasm] | several | - | phoE [b0241] or ompF [b0929] or ompN [b1377] or ompC [b2215] | -
TREtex: trehalose transport via diffusion extracellular to periplasm | Trehalose [extra_organism] <-> Trehalose [periplasm] | several | - | phoE [b0241] or ompF [b0929] or ompN [b1377] or ompC [b2215] | -
TRPtex: L tryptophan transport via diffusion extracellular to periplasm | L Tryptophan [extra_organism] <-> L Tryptophan [periplasm] | several | - | phoE [b0241] or ompF [b0929] or ompN [b1377] or ompC [b2215] | -
TSULtex: thiosulfate transport via diffusion extracellular to periplasm | Thiosulfate [extra_organism] <-> Thiosulfate [periplasm] | several | - | phoE [b0241] or ompF [b0929] or ompN [b1377] or ompC [b2215] | -
TUNGStex: tungstate transport via diffusion extracellular to periplasm | tungstate [extra_organism] <-> tungstate [periplasm] | several | - | ompC [b2215] or ompN [b1377] or phoE [b0241] or ompF [b0929] | -
TYMtex: tyramine transport via diffusion extracellular to periplasm | Tyramine [extra_organism] <-> Tyramine [periplasm] | several | - | phoE [b0241] or ompF [b0929] or ompN [b1377] or ompC [b2215] | -
TYRPtex: phopho L tyrosine transport via diffusion extracellular to periplasm | Phosphotyrosine [extra_organism] <-> Phosphotyrosine [periplasm] | several | - | phoE [b0241] or ompF [b0929] or ompN [b1377] or ompC [b2215] | -
TYRtex: L tyrosine transport via diffusion extracellular to periplasm | L Tyrosine [extra_organism] <-> L Tyrosine [periplasm] | several | - | phoE [b0241] or ompF [b0929] or ompN [b1377] or ompC [b2215] | -
UACGAMtex: UDP N acetyl D glucosamine transport via diffusion extracellular to periplasm | UDP N acetyl D glucosamine [extra_organism] <-> UDP N acetyl D glucosamine [periplasm] | several | - | phoE [b0241] or ompF [b0929] or ompN [b1377] or ompC [b2215] | -
UDPACGALtex: UDP N acetyl D galactosamine transport via diffusion extracellular to periplasm | UDP N acetyl D galactosamine [extra_organism] <-> UDP N acetyl D galactosamine [periplasm] | several | - | phoE [b0241] or ompF [b0929] or ompN [b1377] or ompC [b2215] | -
UDPGALtex: UDPgalactose transport via diffusion extracellular to periplasm | UDPgalactose [extra_organism] <-> UDPgalactose [periplasm] | several | - | phoE [b0241] or ompF [b0929] or ompN [b1377] or ompC [b2215] | -
UDPGLCURtex: UDP D glucuronate transport via diffusion extracellular to periplasm | UDP D glucuronate [extra_organism] <-> UDP D glucuronate [periplasm] | several | - | phoE [b0241] or ompF [b0929] or ompN [b1377] or ompC [b2215] | -
UDPGtex: UDPglucose transport via diffusion extracellular to periplasm | UDPglucose [extra_organism] <-> UDPglucose [periplasm] | several | - | phoE [b0241] or ompF [b0929] or ompN [b1377] or ompC [b2215] | -
UMPtex: UMP transport via diffusion extracellular to periplasm | UMP [extra_organism] <-> UMP [periplasm] | several | - | ompF [b0929] or ompN [b1377] or ompC [b2215] or phoE [b0241] | -
URAtex: uracil transport via diffusion extracellular to periplasm | Uracil [extra_organism] <-> Uracil [periplasm] | several | - | phoE [b0241] or ompF [b0929] or ompN [b1377] or ompC [b2215] | -
UREAtex: Urea transport via diffusion extracellular to periplasm | Urea [extra_organism] <-> Urea [periplasm] | several | - | phoE [b0241] or ompF [b0929] or ompN [b1377] or ompC [b2215] | -
VALtex: L valine transport via diffusion extracellular to periplasm | L Valine [extra_organism] <-> L Valine [periplasm] | several | - | phoE [b0241] or ompF [b0929] or ompN [b1377] or ompC [b2215] | -
XANtex: xanthine transport via diffusion extracellular to periplasm | Xanthine [extra_organism] <-> Xanthine [periplasm] | several | - | phoE [b0241] or ompF [b0929] or ompN [b1377] or ompC [b2215] | -
XMPtex: XMP transport via diffusion extracellular to periplasm | Xanthosine 5 phosphate [extra_organism] <-> Xanthosine 5 phosphate [periplasm] | several | - | phoE [b0241] or ompF [b0929] or ompN [b1377] or ompC [b2215] | -
XTSNtex: xanthosine transport via diffusion extracellular to periplasm | Xanthosine [extra_organism] <-> Xanthosine [periplasm] | several | - | phoE [b0241] or ompF [b0929] or ompN [b1377] or ompC [b2215] | -
XYLUtex: L xylulose transport via diffusion extracellular to periplasm | L Xylulose [extra_organism] <-> L Xylulose [periplasm] | several | - | phoE [b0241] or ompF [b0929] or ompN [b1377] or ompC [b2215] | -
XYLtex: D xylose transport via diffusion extracellular to periplasm | D Xylose [extra_organism] <-> D Xylose [periplasm] | several | - | phoE [b0241] or ompF [b0929] or ompN [b1377] or ompC [b2215] | -
Zn2tex: zinc Zn2 transport via diffusion extracellular to periplasm | Zinc [extra_organism] <-> Zinc [periplasm] | several | - | phoE [b0241] or ompF [b0929] or ompN [b1377] or ompC [b2215] | -